1382925.3 (emmamglass/PATHGENN): Valine, leucine and isoleucine biosynthesis
Organism: Helicobacter pylori oki673
5 reactions and 1 gene.
The model file names no subsystems; reactions are grouped by the subsystem or pathway that their identifiers have in BiGG, VMH, KEGG or MetaCyc, so a group may be only a fragment of its pathway.
Identifiers like hpd:KHP_0323 are KEGG genes, often of other species, which seem to stand in for this genome's matching genes.

1. (R)-2,3-Dihydroxy-3-methylbutanoate:NADP+ oxidoreductase (isomerizing) (rxn35351_c), EC 1.1.1.86
   (2S)-2-hydroxy-2-methyl-3-oxobutanoate + NADPH + H+ <-> (2R)-2,3-dihydroxy-3-methylbutanoate + NADP  (cytosol)
   Genes: hpd:KHP_0323

2. (S)-2-Acetolactate methylmutase (rxn32500_c), EC 1.1.1.86, 5.4.99.3
   (2S)-2-hydroxy-2-methyl-3-oxobutanoate <-> 2-Oxo-3-hydroxyisovalerate  (cytosol)
   Genes: hpd:KHP_0323

3. (R)-2,3-Dihydroxy-3-methylbutanoate:NADP+ oxidoreductase (rxn31783_c), EC 1.1.1.86
   NADP + 2,3-Dihydroxy-isovalerate <-> NADPH + H+ + 2-Oxo-3-hydroxyisovalerate  (cytosol)
   Genes: hpd:KHP_0323

4. (S)-2-Aceto-2-hydroxybutanoate:NADP+ oxidoreductase (isomerizing) (rxn32798_c), EC 1.1.1.86, 5.4.99.3
   2-Aceto-2-hydroxybutanoate <-> (R)-3-Hydroxy-3-methyl-2-oxopentanoate  (cytosol)
   Genes: hpd:KHP_0323

5. (R)-2,3-Dihydroxy-3-methylpentanoate:NADP+ oxidoreductase (rxn31982_c), EC 1.1.1.86
   2,3-Dihydroxy-3-methylvalerate + NADP <-> NADPH + H+ + (R)-3-Hydroxy-3-methyl-2-oxopentanoate  (cytosol)
   Genes: hpd:KHP_0323